Metabolic pathways - Thauera aminoaromatica (part 8 of 9)
KEGG pathway tmz01100
Organism: Thauera aminoaromatica (Prokaryotes > Bacteria > Betaproteobacteria > Thauera)
The steps and any description are KEGG's general ones. This genome's genes are matched to them by orthology.

## Further reactions
* Uroporphyrinogen I <=> Coproporphyrinogen I. Uroporphyrinogen I <=> Coproporphyrinogen I + 4 CO2 (R04972, EC 4.1.1.37). Catalysed by uroporphyrinogen decarboxylase: Tmz1t_4080.
* Heme <=> Heme O. Heme + H2O + trans,trans-Farnesyl diphosphate <=> Heme O + Diphosphate (R07411, EC 2.5.1.141). Catalysed by heme o synthase: Tmz1t_1046.
* Heme O <=> Heme A. Heme O + H2O + 2 Acceptor <=> Heme A + 2 Reduced acceptor (R07412, EC 1.17.99.9). Catalysed by heme a synthase: Tmz1t_1045.
* Hydroxyproline <=> L-1-Pyrroline-3-hydroxy-5-carboxylate. Hydroxyproline + NAD+ <=> L-1-Pyrroline-3-hydroxy-5-carboxylate + NADH + H+ (R03291, EC 1.5.1.2). Catalysed by pyrroline-5-carboxylate reductase: Tmz1t_3701.
* Hydroxyproline <=> L-1-Pyrroline-3-hydroxy-5-carboxylate. Hydroxyproline + NADP+ <=> L-1-Pyrroline-3-hydroxy-5-carboxylate + NADPH + H+ (R03293, EC 1.5.1.2). Catalysed by pyrroline-5-carboxylate reductase: Tmz1t_3701.
* alpha-D-Ribose 1-phosphate <=> D-Ribose 5-phosphate (R01057, EC 5.4.2.2). Catalysed by phosphoglucomutase: Tmz1t_2749; phosphomannomutase / phosphoglucomutase: Tmz1t_1206.
* UMP <=> UTP. UTP + H2O <=> UMP + Diphosphate (R00662, EC 3.6.1.-). Catalysed by nucleoside triphosphate pyrophosphatase: Tmz1t_3823; UTP pyrophosphatase: Tmz1t_0062.
* UMP <=> Uridine. UMP + H2O <=> Uridine + Orthophosphate (R00963, EC 3.1.3.5). Catalysed by 5'/3'-nucleotidase: Tmz1t_3017; 5'-nucleotidase / UDP-sugar diphosphatase: Tmz1t_1134.
* UMP <=> Uracil. UMP + Diphosphate <=> Uracil + 5-Phospho-alpha-D-ribose 1-diphosphate (R00966, EC 2.4.2.9). Catalysed by uracil phosphoribosyltransferase: Tmz1t_0671; pyrimidine operon attenuation protein / uracil phosphoribosyltransferase: Tmz1t_3697.
* Thiamin diphosphate <=> Thiamin monophosphate. Thiamin diphosphate + H2O <=> Thiamin monophosphate + Orthophosphate (R00615, EC 3.6.1.-). Catalysed by ribosome biogenesis GTPase / thiamine phosphate phosphatase: Tmz1t_1992.
* Thiamin diphosphate <=> Thiamin triphosphate. Thiamin diphosphate + ADP <=> Thiamin triphosphate + AMP (R11319, EC 2.7.4.3). Catalysed by adenylate kinase: Tmz1t_3212.
* Inositol 1-phosphate <=> myo-Inositol. Inositol 1-phosphate + H2O <=> myo-Inositol + Orthophosphate (R01185, EC 3.1.3.25). Catalysed by myo-inositol-1(or 4)-monophosphatase: Tmz1t_1499, Tmz1t_2282.
* Triacylated phosphatidyl-myo-inositol monomannoside <=> Triacylated phosphatidyl-myo-inositol dimannoside. GDP-D-mannose + Triacylated phosphatidyl-myo-inositol monomannoside <=> GDP + Triacylated phosphatidyl-myo-inositol dimannoside (R12041, EC 2.4.1.346). Catalysed by phosphatidyl-myo-inositol dimannoside synthase: Tmz1t_3263.
* Phosphatidyl-myo-inositol monomannoside <=> Phosphatidyl-myo-inositol dimannoside. GDP-D-mannose + Phosphatidyl-myo-inositol monomannoside <=> GDP + Phosphatidyl-myo-inositol dimannoside (R12040, EC 2.4.1.346). Catalysed by phosphatidyl-myo-inositol dimannoside synthase: Tmz1t_3263.
* Menaquinone <=> Menaquinol. Menaquinone + H+ + NADH <=> Menaquinol + NAD+ (R02964, EC 1.6.5.2). Catalysed by NAD(P)H dehydrogenase (quinone): Tmz1t_2779.
* 4-Hydroxybenzoate <=> 4-Hydroxybenzaldehyde. 4-Hydroxybenzaldehyde + NAD+ + H2O <=> 4-Hydroxybenzoate + NADH + H+ (R01293, EC 1.2.1.28). Catalysed by benzaldehyde dehydrogenase (NAD): Tmz1t_1839.
* 4-Hydroxybenzaldehyde <=> 4-Cresol. 4-Cresol + 4 Oxidized azurin + H2O <=> 4-Hydroxybenzaldehyde + 4 Reduced azurin + 4 H+ (R02675, EC 1.17.9.1). Catalysed by 4-cresol dehydrogenase (hydroxylating) flavoprotein subunit: Tmz1t_1840.
* 2-Polyprenyl-6-methoxyphenol <=> 2-Polyprenyl-6-methoxy-1,4-benzoquinone. 2-Polyprenyl-6-methoxyphenol + Oxygen <=> 2-Polyprenyl-6-methoxy-1,4-benzoquinone + H2O (R08773, EC 1.14.13.-). Catalysed by 2-octaprenyl-6-methoxyphenol hydroxylase: Tmz1t_1450.
* 2-Polyprenyl-6-methoxy-1,4-benzoquinone <=> 2-Polyprenyl-3-methyl-6-methoxy-1,4-benzoquinone. 2-Polyprenyl-6-methoxy-1,4-benzoquinone + S-Adenosyl-L-methionine <=> 2-Polyprenyl-3-methyl-6-methoxy-1,4-benzoquinone + S-Adenosyl-L-homocysteine (R08774). Catalysed by demethylmenaquinone methyltransferase / 2-methoxy-6-polyprenyl-1,4-benzoquinol methylase: Tmz1t_0219.
* 2-Polyprenyl-3-methyl-6-methoxy-1,4-benzoquinone <=> 2-Polyprenyl-3-methyl-5-hydroxy-6-methoxy-1,4-benzoquinone. 2-Polyprenyl-3-methyl-6-methoxy-1,4-benzoquinone + Reduced acceptor + Oxygen <=> 2-Polyprenyl-3-methyl-5-hydroxy-6-methoxy-1,4-benzoquinone + Acceptor + H2O (R08775, EC 1.14.13.-). Catalysed by 3-demethoxyubiquinol 3-hydroxylase: Tmz1t_1230.
* meso-2,6-Diaminoheptanedioate <=> UDP-N-acetylmuramoyl-L-alanyl-gamma-D-glutamyl-meso-2,6-diaminopimelate. ATP + UDP-N-acetylmuramoyl-L-alanyl-D-glutamate + meso-2,6-Diaminoheptanedioate <=> ADP + Orthophosphate + UDP-N-acetylmuramoyl-L-alanyl-gamma-D-glutamyl-meso-2,6-diaminopimelate (R02788, EC 6.3.2.13). Catalysed by UDP-N-acetylmuramoyl-L-alanyl-D-glutamate--2,6-diaminopimelate ligase: Tmz1t_3432.
* UDP-N-acetylmuramoyl-L-alanyl-gamma-D-glutamyl-meso-2,6-diaminopimelate <=> UDP-N-acetylmuramoyl-L-alanyl-D-glutamyl-6-carboxy-L-lysyl-D-alanyl-D-alanine. ATP + UDP-N-acetylmuramoyl-L-alanyl-gamma-D-glutamyl-meso-2,6-diaminopimelate + D-Alanyl-D-alanine <=> ADP + Orthophosphate + UDP-N-acetylmuramoyl-L-alanyl-D-glutamyl-6-carboxy-L-lysyl-D-alanyl-D-alanine (R04617, EC 6.3.2.10). Catalysed by UDP-N-acetylmuramoyl-tripeptide--D-alanyl-D-alanine ligase: Tmz1t_3431.
* UDP-N-acetylmuramoyl-L-alanyl-D-glutamyl-6-carboxy-L-lysyl-D-alanyl-D-alanine <=> Undecaprenyl-diphospho-N-acetylmuramoyl-L-alanyl-D-glutamyl-meso-2,6-diaminopimeloyl-D-alanyl-D-alanine. UDP-N-acetylmuramoyl-L-alanyl-D-glutamyl-6-carboxy-L-lysyl-D-alanyl-D-alanine + di-trans,poly-cis-Undecaprenyl phosphate <=> UMP + Undecaprenyl-diphospho-N-acetylmuramoyl-L-alanyl-D-glutamyl-meso-2,6-diaminopimeloyl-D-alanyl-D-alanine (R05630, EC 2.7.8.13). Catalysed by phospho-N-acetylmuramoyl-pentapeptide-transferase: Tmz1t_3430.
* Undecaprenyl-diphospho-N-acetylmuramoyl-L-alanyl-D-glutamyl-meso-2,6-diaminopimeloyl-D-alanyl-D-alanine <=> Undecaprenyl-diphospho-N-acetylmuramoyl-(N-acetylglucosamine)-L-alanyl-D-glutamyl-meso-2,6-diaminopimeloyl-D-alanyl-D-alanine. Undecaprenyl-diphospho-N-acetylmuramoyl-L-alanyl-D-glutamyl-meso-2,6-diaminopimeloyl-D-alanyl-D-alanine + UDP-N-acetyl-alpha-D-glucosamine <=> Undecaprenyl-diphospho-N-acetylmuramoyl-(N-acetylglucosamine)-L-alanyl-D-glutamyl-meso-2,6-diaminopimeloyl-D-alanyl-D-alanine + UDP (R05032, EC 2.4.1.227). Catalysed by UDP-N-acetylglucosamine--N-acetylmuramyl-(pentapeptide) pyrophosphoryl-undecaprenol N-acetylglucosamine transferase: Tmz1t_3427.
* Sucrose <=> D-Glucose + D-Fructose. Sucrose + H2O <=> D-Fructose + D-Glucose (R00801, EC 3.2.1.20). Catalysed by alpha-glucosidase: Tmz1t_2048.
* 1,3-beta-D-Glucan <=> D-Glucose. 1,3-beta-D-Glucan + H2O <=> D-Glucose + 1,3-beta-D-Glucan (R00308, EC 3.2.1.58). Catalysed by glucan 1,3-beta-glucosidase: Tmz1t_0862.
* O-Succinyl-L-homoserine <=> 2-Oxobutanoate. O-Succinyl-L-homoserine + H2O <=> 2-Oxobutanoate + Succinate + Ammonia (R00999, EC 2.5.1.48). Catalysed by cystathionine gamma-synthase: Tmz1t_1446.
* O-Succinyl-L-homoserine <=> L-Homocysteine. O-Succinyl-L-homoserine + Hydrogen sulfide <=> L-Homocysteine + Succinate (R01288, EC 2.5.1.48, 2.5.1.-). Catalysed by cystathionine gamma-synthase: Tmz1t_1446; O-succinylhomoserine sulfhydrylase: Tmz1t_3055.
* Toluate <=> cis-1,2-Dihydroxy-4-methylcyclohexa-3,5-diene-1-carboxylate. Toluate + Oxygen + NADPH + H+ <=> cis-1,2-Dihydroxy-4-methylcyclohexa-3,5-diene-1-carboxylate + NADP+ (R05291, EC 1.14.12.-). Catalysed by benzoate/toluate 1,2-dioxygenase subunit alpha: Tmz1t_3096; benzoate/toluate 1,2-dioxygenase subunit beta: Tmz1t_3097; benzoate/toluate 1,2-dioxygenase reductase component: Tmz1t_3098.
* cis-1,2-Dihydroxy-4-methylcyclohexa-3,5-diene-1-carboxylate <=> 4-Methylcatechol. cis-1,2-Dihydroxy-4-methylcyclohexa-3,5-diene-1-carboxylate + NADP+ <=> 4-Methylcatechol + CO2 + NADPH + H+ (R05293, EC 1.3.1.67). Catalysed by dihydroxycyclohexadiene carboxylate dehydrogenase: Tmz1t_3099.
* Indolepyruvate <=> Indole-3-acetaldehyde. Indolepyruvate <=> Indole-3-acetaldehyde + CO2 (R01974, EC 4.1.1.74). Catalysed by indolepyruvate decarboxylase: Tmz1t_0101.
* Phenylacetyl-CoA <=> Phenylglyoxylyl-CoA. Phenylacetyl-CoA + H2O + 2 Quinone <=> Phenylglyoxylyl-CoA + 2 Hydroquinone (R07222, EC 1.17.5.1). Catalysed by phenylacetyl-CoA:acceptor oxidoreductase accessory protein: Tmz1t_0200; phenylacetyl-CoA:acceptor oxidoreductase: Tmz1t_0199, Tmz1t_2959; phenylacetyl-CoA:acceptor oxidoreductase 27-kDa subunit: Tmz1t_0198, Tmz1t_2960; phenylacetyl-CoA:acceptor oxidoreductase 26-kDa subunit: Tmz1t_0197, Tmz1t_2961.
* Phenylglyoxylyl-CoA <=> alpha-Oxo-benzeneacetic acid. Phenylglyoxylyl-CoA + H2O <=> alpha-Oxo-benzeneacetic acid + CoA (R07294, EC 3.1.2.25). Catalysed by phenylacetyl-CoA:acceptor oxidoreductase accessory protein: Tmz1t_0200; phenylacetyl-CoA:acceptor oxidoreductase: Tmz1t_0199, Tmz1t_2959; phenylacetyl-CoA:acceptor oxidoreductase 27-kDa subunit: Tmz1t_0198, Tmz1t_2960; phenylacetyl-CoA:acceptor oxidoreductase 26-kDa subunit: Tmz1t_0197, Tmz1t_2961.
* alpha-Oxo-benzeneacetic acid <=> Benzoyl-CoA. alpha-Oxo-benzeneacetic acid + CoA + NAD+ <=> Benzoyl-CoA + CO2 + NADH + H+ (R02450, EC 1.2.1.58). Catalysed by phenylglyoxylate dehydrogenase alpha subunit: Tmz1t_2964; phenylglyoxylate dehydrogenase beta subunit: Tmz1t_2966; phenylglyoxylate dehydrogenase gamma subunit: Tmz1t_2962; phenylglyoxylate dehydrogenase delta subunit: Tmz1t_2963; phenylglyoxylate dehydrogenase epsilon subunit: Tmz1t_2965.
* Benzoyl-CoA <=> Benzoate. ATP + Benzoate + CoA <=> AMP + Diphosphate + Benzoyl-CoA (R01422, EC 6.2.1.25). Catalysed by benzoate-CoA ligase: Tmz1t_3136.
* Benzoyl-CoA <=> 4-Hydroxybenzoyl-CoA. 4-Hydroxybenzoyl-CoA + Reduced ferredoxin <=> Benzoyl-CoA + Oxidized ferredoxin + H2O (R05316, EC 1.1.7.1). Catalysed by 4-hydroxybenzoyl-CoA reductase subunit gamma: Tmz1t_0224; 4-hydroxybenzoyl-CoA reductase subunit alpha: Tmz1t_0225; 4-hydroxybenzoyl-CoA reductase subunit beta: Tmz1t_0226.
* 4-Hydroxybenzoyl-CoA <=> 4-Hydroxybenzoate. 4-Hydroxybenzoyl-CoA + H2O <=> 4-Hydroxybenzoate + CoA (R01301, EC 3.1.2.23). Catalysed by 4-hydroxybenzoyl-CoA thioesterase: Tmz1t_2489.
* Phenylacetyl-CoA <=> Phenylacetic acid. Phenylacetyl-CoA + H2O <=> Phenylacetic acid + CoA (R09840, EC 3.1.2.-). Catalysed by acyl-CoA thioesterase: Tmz1t_1510.
* 3,4-Dihydroxyphenylacetaldehyde <=> 3,4-Dihydroxyphenylacetate. 3,4-Dihydroxyphenylacetaldehyde + NAD+ + H2O <=> 3,4-Dihydroxyphenylacetate + NADH + H+ (R03300, EC 1.2.1.39). Catalysed by phenylacetaldehyde dehydrogenase: Tmz1t_0766.
* 3-Hydroxyanthranilate <=> Cinnavalininate. 2 3-Hydroxyanthranilate + 4 Oxygen <=> Cinnavalininate + 2 Superoxide + 2 Hydrogen peroxide + 2 H+ (R02670, EC 1.11.1.21). Catalysed by catalase-peroxidase: Tmz1t_0063.
* Nicotinate D-ribonucleotide <=> Deamino-NAD+. Deamino-NAD+ + H2O <=> AMP + Nicotinate D-ribonucleotide (R03004, EC 3.6.1.22). Catalysed by NAD+ diphosphatase: Tmz1t_0170.
* Nicotinate D-ribonucleotide <=> Nicotinate D-ribonucleoside. Nicotinate D-ribonucleotide + H2O <=> Nicotinate D-ribonucleoside + Orthophosphate (R03346, EC 3.1.3.5). Catalysed by 5'/3'-nucleotidase: Tmz1t_3017; 5'-nucleotidase / UDP-sugar diphosphatase: Tmz1t_1134.
* NAD+ <=> NADP+. ATP + NAD+ <=> ADP + NADP+ (R00104, EC 2.7.1.23). Catalysed by NAD+ kinase: Tmz1t_1725.
* NAD+ <=> Nicotinamide. NAD+ + Histone N6-acetyl-L-lysine + H2O <=> Nicotinamide + Histone-L-lysine + O-Acetyl-ADP-ribose + H+ (R10633, EC 2.3.1.286). Catalysed by NAD-dependent protein deacetylase/lipoamidase: Tmz1t_0689.
* NAD+ <=> Nicotinamide. NAD+ + Protein N6-acetyl-L-lysine + H2O <=> Nicotinamide + Protein lysine + O-Acetyl-ADP-ribose + H+ (R10634, EC 2.3.1.286). Catalysed by NAD-dependent protein deacetylase/lipoamidase: Tmz1t_0689.
* NAD+ <=> NADP+. NADPH + NAD+ + H+ <=> NADP+ + NADH + H+ (R13176, EC 7.1.1.1). Catalysed by proton-translocating NAD(P)+ transhydrogenase subunit alpha: Tmz1t_1641, Tmz1t_1642, Tmz1t_1653; proton-translocating NAD(P)+ transhydrogenase subunit beta: Tmz1t_1643, Tmz1t_1652.
* dGDP <=> dGTP. dGTP + Pyruvate <=> dGDP + Phosphoenolpyruvate (R01858, EC 2.7.1.40). Catalysed by pyruvate kinase: Tmz1t_1294, Tmz1t_1490.
* dGDP <=> dGMP. ATP + dGMP <=> ADP + dGDP (R02090, EC 2.7.4.8). Catalysed by guanylate kinase: Tmz1t_4019.
* 4-Methyl-2-oxopentanoate <=> L-Leucine. L-Leucine + H2O + NAD+ <=> 4-Methyl-2-oxopentanoate + Ammonia + NADH + H+ (R01088, EC 1.4.1.9). Catalysed by leucine dehydrogenase: Tmz1t_1037.
* Links Enzyme N6-(lipoyl)lysine + 4-Methyl-2-oxopentanoate and [Dihydrolipoyllysine-residue (2-methylpropanoyl)transferase] S-(3-methylbutanoyl)dihydrolipoyllysine. 4-Methyl-2-oxopentanoate + Enzyme N6-(lipoyl)lysine <=> [Dihydrolipoyllysine-residue (2-methylpropanoyl)transferase] S-(3-methylbutanoyl)dihydrolipoyllysine + CO2 (R01702, EC 1.2.4.4). Catalysed by 2-oxoisovalerate dehydrogenase E1 component subunit alpha: Tmz1t_1967; 2-oxoisovalerate dehydrogenase E1 component subunit beta: Tmz1t_1966.
* L-Alanine <=> D-Alanine (R00401, EC 5.1.1.1). Catalysed by alanine racemase: Tmz1t_3995.
* (1R,6S)-1,6-Dihydroxycyclohexa-2,4-diene-1-carboxylate <=> Benzoate. Benzoate + NADPH + H+ + Oxygen <=> (1R,6S)-1,6-Dihydroxycyclohexa-2,4-diene-1-carboxylate + NADP+ (R05622, EC 1.14.12.10). Catalysed by benzoate/toluate 1,2-dioxygenase subunit alpha: Tmz1t_3096; benzoate/toluate 1,2-dioxygenase subunit beta: Tmz1t_3097; benzoate/toluate 1,2-dioxygenase reductase component: Tmz1t_3098.
* 2,3-Dihydroxytoluene <=> 2-Hydroxy-6-keto-2,4-heptadienoate. 2,3-Dihydroxytoluene + Oxygen <=> 2-Hydroxy-6-keto-2,4-heptadienoate (R04089, EC 1.13.11.2). Catalysed by catechol 2,3-dioxygenase: Tmz1t_3093, Tmz1t_3109.
* Formate <=> CO2. Formate + NAD+ <=> H+ + CO2 + NADH (R00519, EC 1.17.1.9). Catalysed by formate dehydrogenase major subunit: Tmz1t_2823, Tmz1t_3709; formate dehydrogenase iron-sulfur subunit: Tmz1t_3708; formate dehydrogenase subunit gamma: Tmz1t_3706; formate dehydrogenase beta subunit: Tmz1t_2822.
* L-Arginine <=> D-Arginine (R00567, EC 5.1.1.10). Catalysed by amino-acid racemase: Tmz1t_3053.
* Indole <=> L-Tryptophan. L-Serine + Indole <=> L-Tryptophan + H2O (R00674, EC 4.2.1.20). Catalysed by tryptophan synthase alpha chain: Tmz1t_3061; tryptophan synthase beta chain: Tmz1t_3062; tryptophan synthase beta chain: Tmz1t_3654.
* Pyridoxal phosphate <=> Pyridoxamine phosphate. Pyridoxamine phosphate + H2O + Oxygen <=> Pyridoxal phosphate + Ammonia + Hydrogen peroxide (R00277, EC 1.4.3.5). Catalysed by pyridoxamine 5'-phosphate oxidase: Tmz1t_3586.
* O-Phospho-L-serine <=> L-Cysteine. O-Phospho-L-serine + Hydrogen sulfide <=> L-Cysteine + Orthophosphate (R07274, EC 2.5.1.47). Catalysed by cysteine synthase: Tmz1t_0552.
* Thymine <=> Thymidine. Thymidine + Orthophosphate <=> Thymine + 2-Deoxy-D-ribose 1-phosphate (R01570, EC 2.4.2.2, 2.4.2.4). Catalysed by thymidine phosphorylase: Tmz1t_3541; purine/pyrimidine-nucleoside phosphorylase: Tmz1t_2672.
* dTTP <=> dTMP. dTTP + H2O <=> dTMP + Diphosphate (R11323, EC 3.6.1.-). Catalysed by nucleoside triphosphate pyrophosphatase: Tmz1t_3823.
* Thymidine <=> dTMP. dTMP + H2O <=> Thymidine + Orthophosphate (R01569, EC 3.1.3.5). Catalysed by 5'/3'-nucleotidase: Tmz1t_3017; 5'-nucleotidase / UDP-sugar diphosphatase: Tmz1t_1134.
* Toluene <=> o-Cresol. Toluene + Oxygen + NADH + H+ <=> o-Cresol + NAD+ + H2O (R03560, EC 1.14.13.243). Catalysed by phenol/toluene 2-monooxygenase (NADH) P3/A3: Tmz1t_3113; phenol/toluene 2-monooxygenase (NADH) P1/A1: Tmz1t_3115; phenol/toluene 2-monooxygenase (NADH) P2/A2: Tmz1t_3114; phenol/toluene 2-monooxygenase (NADH) P4/A4: Tmz1t_3112; phenol/toluene 2-monooxygenase (NADH) P5/A5: Tmz1t_3111; phenol/toluene 2-monooxygenase (NADH) P0/A0: Tmz1t_3116.
* o-Cresol <=> 2,3-Dihydroxytoluene. o-Cresol + Oxygen + NADH + H+ <=> 2,3-Dihydroxytoluene + NAD+ + H2O (R03608, EC 1.14.13.243). Catalysed by phenol/toluene 2-monooxygenase (NADH) P3/A3: Tmz1t_3113; phenol/toluene 2-monooxygenase (NADH) P1/A1: Tmz1t_3115; phenol/toluene 2-monooxygenase (NADH) P2/A2: Tmz1t_3114; phenol/toluene 2-monooxygenase (NADH) P4/A4: Tmz1t_3112; phenol/toluene 2-monooxygenase (NADH) P5/A5: Tmz1t_3111; phenol/toluene 2-monooxygenase (NADH) P0/A0: Tmz1t_3116.
* 3-Hydroxypimeloyl-CoA <=> 3-Oxopimeloyl-CoA. 3-Hydroxypimeloyl-CoA + NAD+ <=> 3-Oxopimeloyl-CoA + NADH + H+ (R05305, EC 1.1.1.35). Catalysed by 3-hydroxyacyl-CoA dehydrogenase / enoyl-CoA hydratase / 3-hydroxybutyryl-CoA epimerase: Tmz1t_0807; 3-hydroxyacyl-CoA dehydrogenase: Tmz1t_0809.
* 3-Oxopimeloyl-CoA <=> Glutaryl-CoA. 3-Oxopimeloyl-CoA + CoA <=> Glutaryl-CoA + Acetyl-CoA (R05586, EC 2.3.1.16). Catalysed by acetyl-CoA acyltransferase: Tmz1t_0409, Tmz1t_0810.
* Biotin <=> Biotinyl-5'-AMP. ATP + Biotin <=> Diphosphate + Biotinyl-5'-AMP (R01074, EC 6.3.4.15). Catalysed by BirA family transcriptional regulator, biotin operon repressor / biotin---[acetyl-CoA-carboxylase] ligase: Tmz1t_3652.
* Biotinyl-5'-AMP <=> Holo-[carboxylase]. Biotinyl-5'-AMP + Apo-[carboxylase] <=> AMP + Holo-[carboxylase] (R05145, EC 6.3.4.15). Catalysed by BirA family transcriptional regulator, biotin operon repressor / biotin---[acetyl-CoA-carboxylase] ligase: Tmz1t_3652.
* (S)-Ureidoglycolate <=> Urea. (S)-Ureidoglycolate <=> Glyoxylate + Urea (R00776, EC 4.3.2.3). Catalysed by ureidoglycolate lyase: Tmz1t_1341.
* Urea <=> HCO3-. Urea + 2 H2O <=> HCO3- + 2 Ammonia (R13420, EC 3.5.1.5). Catalysed by urease subunit alpha: Tmz1t_3939; urease subunit beta: Tmz1t_3938; urease subunit gamma: Tmz1t_3937.
* HCO3- <=> CO2. HCO3- + H+ <=> CO2 + H2O (R10092, EC 4.2.1.1). Catalysed by carbonic anhydrase: Tmz1t_0731, Tmz1t_4077; carbonic anhydrase: Tmz1t_3462.
* Maltose <=> D-Glucose. Maltose + H2O <=> 2 D-Glucose (R00028, EC 3.2.1.20). Catalysed by alpha-glucosidase: Tmz1t_2048.
* S-Adenosyl-L-homocysteine <=> S-Inosyl-L-homocysteine. S-Adenosyl-L-homocysteine + H2O <=> S-Inosyl-L-homocysteine + Ammonia (R00193, EC 3.5.4.28). Catalysed by 5-methylthioadenosine/S-adenosylhomocysteine deaminase: Tmz1t_1721.
* 7,8-Dihydrobiopterin <=> Biopterin. 7,8-Dihydrobiopterin + NADP+ <=> Biopterin + NADPH + H+ (R12644, EC 1.5.1.33). Catalysed by pteridine reductase: Tmz1t_0696.
* Tetrahydrobiopterin <=> Biopterin. Tetrahydrobiopterin + 2 NADP+ <=> Biopterin + 2 NADPH + 2 H+ (R01812, EC 1.5.1.33). Catalysed by pteridine reductase: Tmz1t_0696.
* 4a-Hydroxytetrahydrobiopterin <=> Dihydrobiopterin. 4a-Hydroxytetrahydrobiopterin <=> Dihydrobiopterin + H2O (R04734, EC 4.2.1.96). Catalysed by 4a-hydroxytetrahydrobiopterin dehydratase: Tmz1t_0874.
* Tetrahydrobiopterin <=> 7,8-Dihydrobiopterin. Tetrahydrobiopterin + NADP+ <=> 7,8-Dihydrobiopterin + NADPH + H+ (R11765, EC 1.5.1.3, 1.5.1.33). Catalysed by dihydrofolate reductase: Tmz1t_1591; pteridine reductase: Tmz1t_0696.
* L-Ornithine <=> L-Proline. L-Ornithine <=> L-Proline + Ammonia (R00671, EC 4.3.1.12). Catalysed by ornithine cyclodeaminase: Tmz1t_0586.
* O-Acetyl-L-serine <=> S-Sulfo-L-cysteine. O-Acetyl-L-serine + Thiosulfate <=> S-Sulfo-L-cysteine + Acetate (R03132, EC 2.5.1.144). Catalysed by S-sulfo-L-cysteine synthase (O-acetyl-L-serine-dependent): Tmz1t_3031.
* Galactosylceramide <=> Sulfatide. Sulfatide + H2O <=> Galactosylceramide + Sulfate (R04856, EC 3.1.6.1). Catalysed by arylsulfatase: Tmz1t_3870, Tmz1t_3990.
* Reduced FMN <=> Dimethylbenzimidazole. Reduced FMN + Oxygen <=> Dimethylbenzimidazole + D-Erythrose 4-phosphate + H2O (R09083, EC 1.13.11.79). Catalysed by 5,6-dimethylbenzimidazole synthase: Tmz1t_1140.
* Reduced FMN <=> Prenylated FMNH2. Dimethylallyl phosphate + Reduced FMN <=> Prenylated FMNH2 + Orthophosphate (R11225, EC 2.5.1.129). Catalysed by flavin prenyltransferase: Tmz1t_0445.
* Methylamine <=> Formaldehyde. Methylamine + H2O + 2 Amicyanin <=> Formaldehyde + Ammonia + 2 Reduced amicyanin + 2 H+ (R00606, EC 1.4.9.1). Catalysed by quinohemoprotein amine dehydrogenase: Tmz1t_0761, Tmz1t_2982.
* S-(Hydroxymethyl)glutathione <=> S-Formylglutathione. S-(Hydroxymethyl)glutathione + NAD+ <=> S-Formylglutathione + NADH + H+ (R06983, EC 1.1.1.284). Catalysed by S-(hydroxymethyl)glutathione dehydrogenase / alcohol dehydrogenase: Tmz1t_0608.
* S-Formylglutathione <=> Formate. S-Formylglutathione + H2O <=> Formate + Glutathione (R00527, EC 3.1.2.12). Catalysed by S-formylglutathione hydrolase: Tmz1t_0607.
* Trimethylamine <=> Trimethylamine N-oxide. Trimethylamine + 2 Ferricytochrome c + H2O <=> Trimethylamine N-oxide + 2 Ferrocytochrome c + 2 H+ (R02560, EC 1.7.2.3). Catalysed by trimethylamine-N-oxide reductase (cytochrome c): Tmz1t_2731.
* Molybdoenzyme molybdenum cofactor <=> Guanylyl molybdenum cofactor. Molybdoenzyme molybdenum cofactor + GTP <=> Guanylyl molybdenum cofactor + Diphosphate (R11581, EC 2.7.7.77). Catalysed by molybdenum cofactor guanylyltransferase: Tmz1t_3716.
* Molybdoenzyme molybdenum cofactor <=> Cytidylyl molybdenum cofactor. Molybdoenzyme molybdenum cofactor + CTP <=> Cytidylyl molybdenum cofactor + Diphosphate (R11582, EC 2.7.7.76). Catalysed by molybdenum cofactor cytidylyltransferase: Tmz1t_0201.
* 5-Oxoproline <=> L-Glutamate. ATP + 5-Oxoproline + 2 H2O <=> ADP + Orthophosphate + L-Glutamate (R00251, EC 3.5.2.9). Catalysed by 5-oxoprolinase (ATP-hydrolysing) subunit A: Tmz1t_0519; 5-oxoprolinase (ATP-hydrolysing) subunit C: Tmz1t_0520.
* Propanoate <=> Propanoyl-CoA. ATP + Propanoate + CoA <=> ADP + Orthophosphate + Propanoyl-CoA (R00920, EC 6.2.1.13). Catalysed by acetate---CoA ligase (ADP-forming): Tmz1t_0645.
* Propanoate <=> Propanoyl-CoA. ATP + Propanoate + CoA <=> AMP + Diphosphate + Propanoyl-CoA (R00925, EC 6.2.1.1, 6.2.1.17). Catalysed by acetyl-CoA synthetase: Tmz1t_1162, Tmz1t_1187, Tmz1t_1412, Tmz1t_2652, Tmz1t_3467; propionyl-CoA synthetase: Tmz1t_1614.
* Propanoate <=> Propanoyl-CoA. Acetyl-CoA + Propanoate <=> Acetate + Propanoyl-CoA (R00928, EC 2.8.3.1). Catalysed by propionate CoA-transferase: Tmz1t_0549, Tmz1t_2487.
* Propanoate <=> Propanoyl phosphate. ATP + Propanoate <=> ADP + Propanoyl phosphate (R01353, EC 2.7.2.1). Catalysed by acetate kinase: Tmz1t_3608.
* D-Tagatose 6-phosphate <=> D-Tagatose 1,6-bisphosphate. D-Tagatose 6-phosphate + ATP <=> D-Tagatose 1,6-bisphosphate + ADP (R03236, EC 2.7.1.11). Catalysed by ATP-dependent phosphofructokinase / diphosphate-dependent phosphofructokinase: Tmz1t_3211.
* myo-Inositol 4-phosphate <=> myo-Inositol. myo-Inositol 4-phosphate + H2O <=> myo-Inositol + Orthophosphate (R01186, EC 3.1.3.25). Catalysed by myo-inositol-1(or 4)-monophosphatase: Tmz1t_1499, Tmz1t_2282.
* 3,4-Dihydroxymandelaldehyde <=> 3,4-Dihydroxyphenylethyleneglycol. 3,4-Dihydroxyphenylethyleneglycol + NAD+ <=> 3,4-Dihydroxymandelaldehyde + NADH + H+ (R04880, EC 1.1.1.1). Catalysed by S-(hydroxymethyl)glutathione dehydrogenase / alcohol dehydrogenase: Tmz1t_0608; alcohol dehydrogenase, propanol-preferring: Tmz1t_2296.
* Creatinine <=> Creatine. Creatinine + H2O <=> Creatine (R01884, EC 3.5.2.10). Catalysed by creatinine amidohydrolase: Tmz1t_2461.
* L-Glutamate 5-semialdehyde <=> L-Glutamate. L-Glutamate 5-semialdehyde + NAD+ + H2O <=> L-Glutamate + NADH + H+ (R00245, EC 1.2.1.88). Catalysed by RHH-type transcriptional regulator, proline utilization regulon repressor / proline dehydrogenase / delta 1-pyrroline-5-carboxylate dehydrogenase: Tmz1t_0570.
* 3'-Phosphoadenylyl sulfate <=> Adenylyl sulfate. 3'-Phosphoadenylyl sulfate + H2O <=> Adenylyl sulfate + Orthophosphate (R00508, EC 3.1.3.7). Catalysed by 3'(2'), 5'-bisphosphate nucleotidase: Tmz1t_1396.
* UDP-L-arabinose <=> UDP-L-arabinofuranose (R09009, EC 5.4.99.9). Catalysed by UDP-galactopyranose mutase: Tmz1t_3903.
* sn-Glycerol 3-phosphate <=> Glycerone phosphate. sn-Glycerol 3-phosphate + NAD+ <=> Glycerone phosphate + NADH + H+ (R00842, EC 1.1.1.94). Catalysed by glycerol-3-phosphate dehydrogenase (NAD(P)+): Tmz1t_1539.
* sn-Glycerol 3-phosphate <=> Glycerone phosphate. sn-Glycerol 3-phosphate + NADP+ <=> Glycerone phosphate + NADPH + H+ (R00844, EC 1.1.1.94). Catalysed by glycerol-3-phosphate dehydrogenase (NAD(P)+): Tmz1t_1539.
* sn-Glycerol 3-phosphate <=> Glycerol. ATP + Glycerol <=> ADP + sn-Glycerol 3-phosphate (R00847, EC 2.7.1.30). Catalysed by glycerol kinase: Tmz1t_1242.
* sn-Glycerol 3-phosphate <=> Glycerone phosphate. sn-Glycerol 3-phosphate + FAD <=> Glycerone phosphate + FADH2 (R00848, EC 1.1.5.3). Catalysed by glycerol-3-phosphate dehydrogenase: Tmz1t_1243.
* sn-Glycerol 3-phosphate <=> 1-Acyl-sn-glycerol 3-phosphate. Acyl phosphate + sn-Glycerol 3-phosphate <=> 1-Acyl-sn-glycerol 3-phosphate + Orthophosphate (R12241, EC 2.3.1.275). Catalysed by acyl phosphate:glycerol-3-phosphate acyltransferase: Tmz1t_1193.
* 1-Organyl-2-lyso-sn-glycero-3-phosphocholine <=> 1-Radyl-2-acyl-sn-glycero-3-phosphocholine. 1-Radyl-2-acyl-sn-glycero-3-phosphocholine + H2O <=> 1-Organyl-2-lyso-sn-glycero-3-phosphocholine + Carboxylate (R07387, EC 3.1.1.4). Catalysed by phospholipase A1/A2: Tmz1t_1581.
* 1,2-Diacyl-sn-glycerol <=> Phosphatidate. ATP + 1,2-Diacyl-sn-glycerol <=> ADP + Phosphatidate (R02240, EC 2.7.1.107). Catalysed by diacylglycerol kinase (ATP): Tmz1t_1798, Tmz1t_3788.
* 1,2-Diacyl-sn-glycerol <=> 1,2-Diacyl-3-alpha-D-glucosyl-sn-glycerol. UDP-glucose + 1,2-Diacyl-sn-glycerol <=> UDP + 1,2-Diacyl-3-alpha-D-glucosyl-sn-glycerol (R10850, EC 2.4.1.337). Catalysed by 1,2-diacylglycerol 3-alpha-glucosyltransferase: Tmz1t_3958.
* CDP-diacylglycerol <=> Phosphatidylglycerophosphate. CDP-diacylglycerol + sn-Glycerol 3-phosphate <=> CMP + Phosphatidylglycerophosphate (R01801, EC 2.7.8.5). Catalysed by CDP-diacylglycerol---glycerol-3-phosphate 3-phosphatidyltransferase: Tmz1t_2031.
* Phosphatidylglycerophosphate <=> Phosphatidylglycerol. Phosphatidylglycerophosphate + H2O <=> Phosphatidylglycerol + Orthophosphate (R02029, EC 3.1.3.27). Catalysed by phosphatidylglycerophosphatase A: Tmz1t_0713.
* Cardiolipin <=> Phosphatidylglycerol. 2 Phosphatidylglycerol <=> Cardiolipin + Glycerol (R07390, EC 2.7.8.-). Catalysed by cardiolipin synthase A/B: Tmz1t_3641.
* D-Glucose 6-phosphate <=> D-Glucose. ATP + D-Glucose <=> ADP + D-Glucose 6-phosphate (R00299, EC 2.7.1.2). Catalysed by glucokinase: Tmz1t_2047.
* D-Glucose 6-phosphate <=> D-Fructose 6-phosphate (R00771, EC 5.3.1.9). Catalysed by glucose-6-phosphate isomerase: Tmz1t_2030.
* Glutathione <=> Cys-Gly. Glutathione + H2O <=> Cys-Gly + L-Glutamate (R00494, EC 3.4.19.13). Catalysed by gamma-glutamyltranspeptidase / glutathione hydrolase: Tmz1t_3609.
* Cys-Gly <=> Glycine + L-Cysteine. Cys-Gly + H2O <=> L-Cysteine + Glycine (R00899, EC 3.4.11.1, 3.4.11.2). Catalysed by leucyl aminopeptidase: Tmz1t_2787; aminopeptidase N: Tmz1t_2769.
* Glutathione <=> (5-L-Glutamyl)-L-amino acid. Glutathione + L-Amino acid <=> Cys-Gly + (5-L-Glutamyl)-L-amino acid (R01262, EC 2.3.2.2). Catalysed by gamma-glutamyltranspeptidase / glutathione hydrolase: Tmz1t_3609.
